One subsystem of Path2Models BMID000000142175, a genome-scale metabolic model of Echinicola vietnamensis (strain DSM 17526 / LMG 23754 / KMM 6221): 14 reactions and 13 genes.
The model assigns no subsystems; reactions are grouped by the KEGG pathway of their KEGG reaction, so a group may be only a fragment of its pathway. Arrows are two-way because the pipeline did not curate directions.

- CO(2) + D-ribulose 5-phosphate(2-) + NADPH ⇌ 6-phosphonatooxy-D-gluconate + NADP(+) in the intracellular. 6-phospho-D-gluconate:NADP+ 2-oxidoreductase (decarboxylating) (EC 1.1.1.-, 1.1.1.44), encoded by Echvi_0478 or Echvi_2861 or Echvi_4222.
- H(+) + 6-O-phosphono-D-glucono-1,5-lactone + NADPH ⇌ NADP(+) + beta-D-glucose 6-phosphate(2-) in the intracellular. D-glucose-6-phosphate:NADP+ 1-oxidoreductase (EC 1.1.1.49), encoded by Echvi_2862.
- CO(2) + 2-oxoglutarate + NADPH ⇌ NADP(+) + isocitrate(3-) in the intracellular. Isocitrate:NADP+ oxidoreductase (decarboxylating) (EC 1.1.1.42), encoded by Echvi_1839 or Echvi_4068.
- H(+) + glutathione disulfide(2-) + NADPH ⇌ NADP(+) + 2 glutathione in the intracellular. glutathione:NADP+ oxidoreductase (EC 1.6.4.2, 1.8.1.7), encoded by Echvi_4146.
- hydrogen peroxide + 2 glutathione ⇌ glutathione disulfide(2-) + 2 H2O in the intracellular. glutathione:hydrogen-peroxide oxidoreductase (EC 1.11.1.9), encoded by Echvi_2466.
- H2O + glutathione ⇌ L-cysteinylglycine + L-glutamate in the intracellular. glutathione gamma-glutamylaminopeptidase (EC 2.3.2.2, 3.4.11.4, 3.4.19.13), encoded by Echvi_3948.
- H2O + L-cysteinylglycine ⇌ glycine + L-cysteine zwitterion in the intracellular. L-cysteinylglycine dipeptidase (EC 3.4.11.1, 3.4.11.2, 3.4.11.23, 3.4.13.-, 3.4.13.18, 3.4.13.3), encoded by Echvi_0274 or Echvi_0184.
- H2O + R-S-Cysteinylglycine ⇌ S-alkyl-L-cysteine + glycine in the intracellular. R04951 (EC 3.4.11.1, 3.4.11.2, 3.4.11.23, 3.4.13.-), encoded by Echvi_0274 or Echvi_0184.
- H(+) + an L-amino acid + glutathione ⇌ 5-L-glutamyl amino acid + L-cysteinylglycine in the intracellular. glutathione:L-amino-acid 5-glutamyltransferase (EC 2.3.2.2), encoded by Echvi_3948.
- H2O + R-S-Glutathione ⇌ H(+) + R-S-Cysteinylglycine + L-glutamate in the intracellular. (5-Glutamyl)-peptide:amino-acid 5-glutamyltransferase (EC 2.3.2.2), encoded by Echvi_3948.
- H(+) + trypanothione disulfide(1+) + NADPH ⇌ trypanothione(1+) + NADP(+) in the intracellular. trypanathione:NADP+ oxidoreductase (EC 1.8.1.12), encoded by Echvi_1773 or Echvi_1774.
- H2O + 2'-deoxyribonucleoside diphosphate + trypanothione disulfide(1+) ⇌ trypanothione(1+) + ribonucleoside diphosphate in the intracellular. 2'-deoxyribonucleoside-diphosphate:trypanothione-disulfide 2'-oxidoreductase (EC 1.17.4.1), encoded by Echvi_1773 or Echvi_1774.
- H2O + trypanothione disulfide(1+) + a primary alcohol ⇌ trypanothione(1+) + alkyl hydroperoxide in the intracellular. trypanothione:hydroperoxide oxidoreductase (EC 1.11.1.15), encoded by Echvi_1773 or Echvi_1774.
- H2O + 2'-deoxyribonucleoside diphosphate + Tryparedoxin disulfide ⇌ ribonucleoside diphosphate + Tryparedoxin in the intracellular. 2'-deoxyribonucleoside-diphosphate:tryparedoxin-disulfide 2'-oxidoreductase (EC 1.17.4.1), encoded by Echvi_1773 or Echvi_1774.

Genes: Echvi_0478, Echvi_2861, Echvi_4222, Echvi_2862, Echvi_0274, Echvi_0184, Echvi_3948, Echvi_2466, Echvi_1839, Echvi_4068, Echvi_4146, Echvi_1773, Echvi_1774

Subsystem: Glutathione metabolism